One subsystem of AGORA2 Escherichia coli KTE233, a genome-scale metabolic model of Escherichia coli KTE233, version 2.01: 14 reactions and 17 genes.

reaction | equation | compartment | EC | gene rule | PMID
3,4-Dihydroxy-2-butanone-4-phosphate synthase | D-ribulose 5-phosphate(2-) → 3,4-dihydroxy-2-butanone 4-phosphate + Formate + H+ | cytosol | 4.1.99.12 | 1181777.3.1122_6.peg | -
riboflavin synthase | 4-(1-D-Ribitylamino)-5-aminouracil + 3,4-dihydroxy-2-butanone 4-phosphate → 6,7-Dimethyl-8-(1-D-ribityl)lumazine + 2 H2O + phosphate | cytosol | 2.5.1.9 | 1181777.3.3052_8.peg | -
riboflavin synthase | 2 6,7-Dimethyl-8-(1-D-ribityl)lumazine → 4-(1-D-Ribitylamino)-5-aminouracil + Riboflavin | cytosol | 2.5.1.9 | 1181777.3.4318_10.peg | -
Riboflavin Kinase | ATP + Riboflavin → ADP + FMN + H+ | cytosol | 2.7.1.26 | 1181777.3.2607_17_19.peg | -
FMN Adenylyltransferase | ATP + FMN + H+ → FAD + Diphosphate | cytosol | 2.7.7.2 | 1181777.3.2607_17_19.peg | -
FMN reductase | FMN + H+ + NADH → Reduced FMN + NAD+ | cytosol | 1.5.1.29 | WP_001028095.1 or A191_RS05990 | -
diaminohydroxyphosphoribosylaminopryrimidine deaminase (25drapp) | 2,5-Diamino-6-(ribosylamino)-4-(3H)-pyrimidinone 5-phosphate + H2O + H+ → 5-Amino-6-(5-phosphoribosylamino)uracil + Ammonium | cytosol | 3.5.4.26 | 1181777.3.3051_2_5.peg | -
5-amino-6-(5-phosphoribosylamino)uracil reductase | 5-Amino-6-(5-phosphoribosylamino)uracil + H+ + NADPH → 5-Amino-6-(5-phosphoribitylamino)uracil + NADP+ | cytosol | 1.1.1.193 | 1181777.3.3051_2_5.peg | -
pyrimidine phosphatase | 5-Amino-6-(5-phosphoribitylamino)uracil + H2O → 4-(1-D-Ribitylamino)-5-aminouracil + phosphate | cytosol | 3.1.3.- | - | -
Ferroxidase | 4 Fe2+ + 4 H+ + O2 → 4 Fe3+ + 2 H2O | cytosol | 1.16.3.1 | A191_RS06645 | -
GTP cyclohydrolase II | GTP + 3 H2O → 2,5-Diamino-6-hydroxy-4-(5-phosphoribosylamino)-pyrimidine + Formate + 2 H+ + Diphosphate | cytosol | 3.5.4.25 | 1181777.3.3950.peg | -
diaminohydroxyphosphoribosylaminopyrimidine deaminase | 2,5-Diamino-6-hydroxy-4-(5-phosphoribosylamino)-pyrimidine + H2O + H+ → 5-Amino-6-(5-phosphoribosylamino)uracil + Ammonium | cytosol | 3.5.4.26 | (A191_RS08375 and A191_RS08375) or (A191_RS18390 or WP_001299798.1) | -
GTP diphosphokinase | ATP + GTP → AMP + Guanosine 3-diphosphate 5-triphosphate + H+ | cytosol | 2.7.6.5 | A191_RS18865 or A191_RS14460 or WP_000226815.1 | -
5-Nucleotidase (dTMP) | H2O + NMN → phosphate + N-Ribosylnicotinamide | cytosol | 3.1.3.35, 3.1.3.5, 3.1.3.89 | A191_RS08015 or A191_RS12160 | -

Subsystem: Vitamin B2 metabolism